AGORA2 Ruminococcaceae nov ERR2221393: Vitamin B6 metabolism
Organism: Ruminococcaceae nov ERR2221393
7 reactions and 6 genes.

reaction | equation | compartment | EC | gene rule | PMID
E4PD: Erythrose 4-phosphate dehydrogenase | D-Erythrose 4-phosphate + H2O + NAD+ <=> 4-Phospho-D-erythronate + 2 H+ + NADH | cytosol | 1.2.1.72 | ERR2221393.contigs.RAST.CDS.344 | -
PLPS: Pyridoxine biosynthesis glutamine amidotransferase | Glyceraldehyde 3-phosphate + L-glutamine + D-ribulose 5-phosphate(2-) => L-glutamate + 3 H2O + H+ + phosphate + Pyridoxal 5-phosphate | cytosol | 2.4.2.- | ERR2221393.contigs.RAST.CDS.2347 or ERR2221393.contigs.RAST.CDS.2348 | -
OHPBAT: O-Phospho-4-hydroxy-L-threonine:2-oxoglutarate aminotransferase | L-glutamate + 2-Oxo-3-hydroxy-4-phosphobutanoate <=> 2-Oxoglutarate + O-Phospho-4-hydroxy-L-threonine | cytosol | 2.6.1.52 | ERR2221393.contigs.RAST.CDS.255 | -
4HTHRS: 4-Hydroxy-L-threonine synthase | H2O + O-Phospho-4-hydroxy-L-threonine => 4-Hydroxy-L-threonine + phosphate | cytosol | 4.2.3.1 | ERR2221393.contigs.RAST.CDS.870 | -
PYDAMK: Pyridoxamine Kinase | ATP + Pyridoxamine => ADP + H+ + Pyridoxamine 5-phosphate | cytosol | 2.7.1.35 | ERR2221393.contigs.RAST.CDS.1208 | -
PYDXK: Pyridoxal Kinase | ATP + Pyridoxal => ADP + H+ + Pyridoxal 5-phosphate | cytosol | 2.7.1.35 | ERR2221393.contigs.RAST.CDS.1208 | -
PYDXNK: Pyridoxine Kinase | ATP + Pyridoxine => ADP + H+ + Pyridoxine 5-phosphate | cytosol | 2.7.1.35 | ERR2221393.contigs.RAST.CDS.1208 | -

Genes: ERR2221393.contigs.RAST.CDS.870, ERR2221393.contigs.RAST.CDS.344, ERR2221393.contigs.RAST.CDS.255, ERR2221393.contigs.RAST.CDS.2347, ERR2221393.contigs.RAST.CDS.2348, ERR2221393.contigs.RAST.CDS.1208